Cardiolipin Biosynthesis CL(13:0/i-17:0/i-20:0/24:0) (SMP0198388)

Organism: Homo sapiens
Category: Metabolite Pathway / Metabolic

Summary
Cardiolipin (CL) is an important component of the inner mitochondrial membrane where it constitutes about 20% of the total lipid composition. It is essential for the optimal function of numerous enzymes that are involved in mitochondrial energy metabolism (Wikipedia). Cardiolipin biosynthesis occurs mainly in the mitochondria, but there also exists an alternative synthesis route for CDP-diacylglycerol that takes place in the endoplasmic reticulum. This second route may supplement this pathway. All membrane-localized enzymes are coloured dark green in the image. First, dihydroxyacetone phosphate (or glycerone phosphate) from glycolysis is used by the cytosolic enzyme glycerol-3-phosphate dehydrogenase [NAD(+)] to synthesize sn-glycerol 3-phosphate. Second, the mitochondrial outer membrane enzyme glycerol-3-phosphate acyltransferase esterifies an acyl-group to the sn-1 position of sn-glycerol 3-phosphate to form 1-acyl-sn-glycerol 3-phosphate (lysophosphatidic acid or LPA). Third, the enzyme 1-acyl-sn-glycerol-3-phosphate acyltransferase converts LPA into phosphatidic acid (PA or 1,2-diacyl-sn-glycerol 3-phosphate) by esterifying an acyl-group to the sn-2 position of the glycerol backbone. PA is then transferred to the inner mitochondrial membrane to continue cardiolipin synthesis. Fourth, magnesium-dependent phosphatidate cytidylyltransferase catalyzes the conversion of PA into CDP-diacylglycerol. Fifth, CDP-diacylglycerol--glycerol-3-phosphate 3-phosphatidyltransferase synthesizes phosphatidylglycerophosphate (PGP). Sixth, phosphatidylglycerophosphatase and protein-tyrosine phosphatase dephosphorylates PGP to form phosphatidylglycerol (PG). Last, cardiolipin synthase catalyzes the synthesis of cardiolipin by transferring a phosphatidyl group from a second CDP-diacylglycerol to PG. It requires a divalent metal cation cofactor.

References
PMID 16678169, PMID 21173190, PMID 22409430, PMID 16460752, PMID 24549054, PMID 7772607, PMID 14702039, PMID 17974005